Cardiolipin Biosynthesis CL(14:1(9Z)/14:1(11Z)/20:1(13Z)/22:1(9Z)) (PW010518)

Organism: Saccharomyces cerevisiae S288C
Source: YMDB

Proteins
Probable 1-acyl-sn-glycerol-3-phosphate acyltransferase (SLC1, YDL052C, P33333); Glycerol-3-phosphate O-acyltransferase 1 (GPT1, YBL011W, P32784); Glycerol-3-phosphate O-acyltransferase 2 (GPT2, YKR067W, P36148); Lysophospholipid acyltransferase (ALE1, YOR175C, Q08548); CDP-diacylglycerol--glycerol-3-phosphate 3-phosphatidyltransferase (PGS1, YCL004W, P25578); Phosphatidate cytidylyltransferase (CDS1, YBR029C, P38221); Cardiolipin synthase (CRD1, YDL142C, Q07560); Lipase 5 (TGL5, YOR081C, Q12043); Lipase 4 (TGL4, YKR089C, P36165); Phosphatidylglycerophosphatase GEP4, mitochondrial (GEP4, YHR100C, P38812); Taz1p (N1NWI7); Cld1p (N1P9W4); Mitochondrial distribution and morphology protein 35 (MDM35, YKL053C-A, O60200); Mitochondrial distribution and morphology protein 10 (MDM10, YAL010C, P18409); Maintenance of mitochondrial morphology protein 1 (MMM1, YLL006W, P41800); Mitochondrial distribution and morphology protein 34 (MDM34, YGL219C, P53083); Phosphatidate cytidylyltransferase, mitochondrial (TAM41, YGR046W, P53230); Protein UPS1, mitochondrial (UPS1, YLR193C, Q05776); Lysophosphatidic acid:oleoyl-CoA acyltransferase 1 (LOA1, YPR139C, Q06508); Mitochondrial distribution and morphology protein 12 (MDM12, YOL009C, Q92328)

Metabolites
Coenzyme A; Glycerol 3-phosphate; Pyrophosphate; LPA(16:0/0:0); Cytidine triphosphate; Palmityl-CoA; Dihydroxyacetone phosphate; Cytidine monophosphate; NADPH; NADP; hexadec-2-enoyl-CoA; palmitoyl-CoA; hydron; water; phosphate; PA(16:0/16:1(9Z)); CL(14:1(9Z)/14:1(11Z)/20:1(13Z)/22:1(9Z)); 1-MLCL(0:0/16:0/16:0/16:0); 2-MLCL(16:0/16:0/16:0/0:0); CDP-DG(14:1(9Z)/14:1(11Z)); CDP-DG(20:1(13Z)/22:1(9Z)); PA(14:1(9Z)/14:1(11Z)); PGP(16:0/16:0); PG(16:0/16:0); Glycerone phosphate

Reactions of these enzymes among the pathway's metabolites
1. PA(14:1(9Z)/14:1(11Z)) + Hydrogen Ion + Cytidine triphosphate => Pyrophosphate + CDP-DG(14:1(9Z)/14:1(11Z)); enzyme: Phosphatidate cytidylyltransferase (CDS1), Phosphatidate cytidylyltransferase, mitochondrial (TAM41)
2. CDP-DG(14:1(9Z)/14:1(11Z)) + Glycerol 3-phosphate => PGP(16:0/16:0) + Hydrogen Ion + Cytidine monophosphate; enzyme: CDP-diacylglycerol--glycerol-3-phosphate 3-phosphatidyltransferase (PGS1)
3. PGP(16:0/16:0) + water => phosphate + PG(16:0/16:0); enzyme: Phosphatidylglycerophosphatase GEP4, mitochondrial (GEP4)
4. PG(16:0/16:0) + CDP-DG(20:1(13Z)/22:1(9Z)) => Cytidine monophosphate + Hydrogen Ion + CL(14:1(9Z)/14:1(11Z)/20:1(13Z)/22:1(9Z)); enzyme: Cardiolipin synthase (CRD1)
5. CL(14:1(9Z)/14:1(11Z)/20:1(13Z)/22:1(9Z)) => 1-MLCL(0:0/16:0/16:0/16:0); enzyme: Cld1p (N1P9W4)
6. 2-MLCL(16:0/16:0/16:0/0:0) => CL(14:1(9Z)/14:1(11Z)/20:1(13Z)/22:1(9Z)); enzyme: Taz1p (N1NWI7)